Cell Envelope Biosynthesis in Achromobacter xylosoxidans
Subsystem of Achromobacter xylosoxidans GCA_040438975.1 (cristalzucsd/Achromobacter_xylosoxidans), a genome-scale metabolic model of Achromobacter xylosoxidans. It holds 113 reactions and 65 genes.
The model file names no subsystems; reactions are grouped by the subsystem or pathway that their identifiers have in BiGG, VMH, KEGG or MetaCyc, so a group may be only a fragment of its pathway.

1. Phosphoglucosamine mutase (PGAMT), EC 5.4.2.10
   D-Glucosamine 1-phosphate <-> D-Glucosamine 6-phosphate  (cytoplasm)
   Genes: G_XCG89922__46__1
   Rhea 23427, 23425; KEGG R02060; MetaNetX MNXR102526

2. UTP-glucose-1-phosphate uridylyltransferase (irreversible) (GALUi), EC 2.7.7.9, 2.7.7.64
   H+ + UTP + D-Glucose 1-phosphate -> Diphosphate + UDPglucose  (cytoplasm)
   Genes: G_XCG92239__46__1
   Rhea 19889, 19892; KEGG R00289; MetaNetX MNXR143121

3. Undecaprenyl-phosphate glucose phosphotransferase (UDPGPT)
   UDPglucose + Undecaprenyl phosphate <-> Undecaprenol-diphosphate-glucose + UMP  (cytoplasm)
   Genes: G_XCG89367__46__1

4. UDPglucose 6-dehydrogenase (UDPGD), EC 1.1.1.22
   2 Nicotinamide adenine dinucleotide + UDPglucose + H2O -> 3 H+ + 2 Nicotinamide adenine dinucleotide - reduced + UDP-D-glucuronate  (cytoplasm)
   Genes: G_XCG91388__46__1 or G_XCG93805__46__1
   Rhea 23598, 23599; KEGG R00286; MetaNetX MNXR141783

5. Glucosamine-1-phosphate N-acetyltransferase (G1PACT), EC 2.3.1.4, 2.3.1.157
   D-Glucosamine 1-phosphate + Acetyl-CoA -> H+ + N-Acetyl-D-glucosamine 1-phosphate + Coenzyme A  (cytoplasm)
   Genes: G_XCG91386__46__1
   MetaNetX MNXR99841

6. UDP-N-acetylglucosamine diphosphorylase (UAGDP), EC 2.7.7.23
   H+ + N-Acetyl-D-glucosamine 1-phosphate + UTP -> Diphosphate + UDP-N-acetyl-D-glucosamine  (cytoplasm)
   Genes: G_XCG91386__46__1
   MetaNetX MNXR105033

7. UDP-N-acetylglucosamine 1-carboxyvinyltransferase (UAGCVT), EC 2.5.1.7
   Phosphoenolpyruvate + UDP-N-acetyl-D-glucosamine -> Phosphate + UDP-N-acetyl-3-O-(1-carboxyvinyl)-D-glucosamine  (cytoplasm)
   Genes: G_XCG88726__46__1 or G_XCG91344__46__1
   Rhea 18681, 18682; KEGG R00660; MetaNetX MNXR105032

8. UDP-N-acetylenolpyruvoylglucosamine reductase (UAPGR), EC 1.3.1.98
   H+ + UDP-N-acetyl-3-O-(1-carboxyvinyl)-D-glucosamine + Nicotinamide adenine dinucleotide phosphate - reduced -> UDP-N-acetylmuramate + Nicotinamide adenine dinucleotide phosphate  (cytoplasm)
   Genes: G_XCG92270__46__1
   Rhea 12251, 12250; KEGG R03192; MetaNetX MNXR141027

9. UDP-N-acetylmuramoyl-L-alanine synthetase (UAMAS), EC 6.3.2.8
   UDP-N-acetylmuramate + ATP + L-Alanine -> H+ + ADP + Phosphate + UDP-N-acetylmuramoyl-L-alanine  (cytoplasm)
   Genes: G_XCG92030__46__1
   Rhea 23372, 23374; KEGG R03193; MetaNetX MNXR141024

10. UDP-N-acetylmuramoyl-L-alanyl-D-glutamate synthetase (UAMAGS), EC 6.3.2.9
   ATP + UDP-N-acetylmuramoyl-L-alanine + D-Glutamate -> H+ + ADP + Phosphate + UDP-N-acetylmuramoyl-L-alanyl-D-glutamate  (cytoplasm)
   Genes: G_XCG92027__46__1
   Rhea 16430, 16429; KEGG R02783; MetaNetX MNXR105038

11. UDP-N-acetylmuramoyl-L-alanyl-D-glutamyl-meso-2,6-diaminopimelate synthetase (UAAGDS), EC 6.3.2.13
   ATP + Meso-2,6-Diaminoheptanedioate + UDP-N-acetylmuramoyl-L-alanyl-D-glutamate -> H+ + ADP + Phosphate + UDP-N-acetylmuramoyl-L-alanyl-D-gamma-glutamyl-meso-2,6-diaminopimelate  (cytoplasm)
   Genes: G_XCG92025__46__1
   MetaNetX MNXR105013

12. UDP-N-acetylmuramoyl-L-alanyl-D-glutamyl-meso-2,6-diaminopimeloyl-D-alanyl-D-alanine synthetase (UGMDDS), EC 6.3.2.10
   ATP + UDP-N-acetylmuramoyl-L-alanyl-D-gamma-glutamyl-meso-2,6-diaminopimelate + D-Alanyl-D-alanine -> H+ + ADP + Phosphate + UDP-N-acetylmuramoyl-L-alanyl-D-glutamyl-meso-2,6-diaminopimeloyl-D-alanyl-D-alanine  (cytoplasm)
   Genes: G_XCG92025__46__1
   MetaNetX MNXR105094

13. Phospho-N-acetylmuramoyl-pentapeptide-transferase (meso-2,6-diaminopimelate) (PAPPT3), EC 2.7.8.13
   UDP-N-acetylmuramoyl-L-alanyl-D-glutamyl-meso-2,6-diaminopimeloyl-D-alanyl-D-alanine + Undecaprenyl phosphate -> UMP + Undecaprenyl-diphospho-N-acetylmuramoyl-L-alanyl-D-glutamyl-meso-2,6-diaminopimeloyl-D-alanyl-D-alanine  (cytoplasm)
   Genes: G_XCG92026__46__1
   MetaNetX MNXR102373

14. UDP-N-acetylglucosamine-N-acetylmuramyl-(pentapeptide)pyrophosphoryl-undecaprenol N-acetylglucosamine transferase (UAGPT3), EC 2.4.1.227
   Undecaprenyl-diphospho-N-acetylmuramoyl-L-alanyl-D-glutamyl-meso-2,6-diaminopimeloyl-D-alanyl-D-alanine + UDP-N-acetyl-D-glucosamine -> H+ + Undecaprenyl-diphospho-N-acetylmuramoyl-(N-acetylglucosamine)-L-ala-D-glu-meso-2,6-diaminopimeloyl-D-ala-D-ala + UDP  (cytoplasm)
   Genes: G_XCG92029__46__1
   Rhea 31228, 31227; KEGG R05032, R06174; MetaNetX MNXR139325

15. UDP-N-acetylglucosamine:undecaprenylphosphate N-acetylglucosamine -1-phosphate transferase (ACGAMT)
   UDP-N-acetyl-D-glucosamine + Undecaprenyl phosphate -> UMP + Undecaprenyl diphospho N-acetyl-glucosamine  (cytoplasm)
   Genes: G_XCG90471__46__1
   MetaNetX MNXR95251

16. UDP-N-acetylglucosamine 2-epimerase (UAG2E), EC 5.1.3.14
   UDP-N-acetyl-D-glucosamine <-> UDP-N-acetyl-D-mannosamine  (cytoplasm)
   Genes: G_XCG92650__46__1
   Rhea 17214, 17215; KEGG R00420; MetaNetX MNXR141025

17. UDP-N-acetyl-D-mannosamine oxidoreductase (UACMAMO), EC 1.1.1.336
   2 Nicotinamide adenine dinucleotide + UDP-N-acetyl-D-mannosamine + H2O -> 3 H+ + UDP-N-acetyl-D-mannosaminouronate + 2 Nicotinamide adenine dinucleotide - reduced  (cytoplasm)
   Genes: G_XCG90470__46__1
   Rhea 25782, 25780; KEGG R03317; MetaNetX MNXR141283

18. Mannose-1-phosphate guanylyltransferase (GDP) (MAN1PT2), EC 2.7.7.22
   H+ + D-Mannose 1-phosphate + GDP -> Phosphate + GDP-D-mannose  (cytoplasm)
   Genes: G_XCG89369__46__1
   Rhea 12906, 12908; KEGG R00883; MetaNetX MNXR101376

19. GDP-D-mannose dehydratase (GMAND), EC 4.2.1.47
   GDP-D-mannose -> H2O + GDP-4-dehydro-6-deoxy-D-mannose  (cytoplasm)
   Genes: G_XCG89371__46__1
   Rhea 23823, 23822; KEGG R00888; MetaNetX MNXR100377

20. GDP-4-dehydro-6-deoxy-D-mannose epimerase (GDMANE), EC 5
   GDP-4-dehydro-6-deoxy-D-mannose -> GDP-4-oxo-L-fucose  (cytoplasm)
   Genes: G_XCG89372__46__1
   MetaNetX MNXR100087

21. GDP-4-oxo-L-fucose reductase (GOFUCR), EC 1.1.1.271
   H+ + GDP-4-oxo-L-fucose + Nicotinamide adenine dinucleotide phosphate - reduced -> Nicotinamide adenine dinucleotide phosphate + GDP-L-fucose  (cytoplasm)
   Genes: G_XCG89372__46__1
   MetaNetX MNXR100393

22. GDP-mannose mannosyl hydrolase (GDPMNH)
   GDP-D-mannose + H2O -> H+ + GDP + D-Mannose  (cytoplasm)
   Genes: G_XCG89368__46__1
   Rhea 28102, 28104; MetaNetX MNXR100091

23. Myo-inositol 1-phosphatase (MI1PP), EC 3.1.3.25
   1D-myo-Inositol 1-phosphate + H2O -> Phosphate + Myo-Inositol  (cytoplasm)
   Genes: G_XCG92052__46__1 or G_XCG89451__46__1
   Rhea 27670, 27671; KEGG R01185; MetaNetX MNXR101570

24. Fatty-acid-CoA ligase (hexadecanoate transport via vectoral Co-A coupling) (FACOAL160t2pp)
   Hexadecanoate (n-C16:0) [periplasm] + H+ [periplasm] + ATP [cytoplasm] + Coenzyme A [cytoplasm] -> H+ [cytoplasm] + Diphosphate [cytoplasm] + Palmitoyl-CoA (n-C16:0CoA) [cytoplasm] + AMP [cytoplasm]
   Genes: G_XCG92051__46__1 or G_XCG92115__46__1 or G_XCG92194__46__1 or G_XCG93372__46__1 or G_XCG93386__46__1 or G_XCG93988__46__1 or G_XCG88566__46__1 or G_XCG88854__46__1 or G_XCG89139__46__1 or G_XCG89318__46__1 or G_XCG89392__46__1 or G_XCG89705__46__1 or G_XCG89705__46__1 or G_XCG89963__46__1 or G_XCG90733__46__1 or G_XCG90881__46__1
   Rhea 51716, 51719; MetaNetX MNXR99155

25. Fatty-acid-CoA thioesterase (hexadecanoate) (FACOAE160), EC 3.1.2.22, 3.1.2.2
   Palmitoyl-CoA (n-C16:0CoA) + H2O -> H+ + Hexadecanoate (n-C16:0) + Coenzyme A  (cytoplasm)
   Genes: G_XCG91484__46__1
   Rhea 16648, 16645; KEGG R01274; MetaNetX MNXR99131

26. Acyl-[acyl-carrier-protein] synthetase  (n-C16:0) (AACPS3), EC 6.2.1.20
   ATP + Hexadecanoate (n-C16:0) + Acyl carrier protein -> Diphosphate + AMP + Palmitoyl-ACP (n-C16:0ACP)  (cytoplasm)
   Genes: G_XCG94119__46__1
   MetaNetX MNXR95142

27. 3-oxoacyl-[acyl-carrier-protein] synthase (n-C18:0) (3OAS180), EC 2.3.1.41
   H+ + Malonyl-[acyl-carrier protein] + Palmitoyl-ACP (n-C16:0ACP) -> 3-Oxooctadecanoyl-[acyl-carrier protein] + CO2 + Acyl carrier protein  (cytoplasm)
   Genes: G_XCG93223__46__1 or G_XCG93226__46__1 or G_XCG91015__46__1
   MetaNetX MNXR94961

28. 3-oxoacyl-[acyl-carrier-protein] reductase (n-C18:0) (3OAR180), EC 1.1.1.100
   H+ + Nicotinamide adenine dinucleotide phosphate - reduced + 3-Oxooctadecanoyl-[acyl-carrier protein] <-> (R)-3-Hydroxyoctadecanoyl-[acyl-carrier protein] + Nicotinamide adenine dinucleotide phosphate  (cytoplasm)
   Genes: G_XCG92510__46__1 or G_XCG93224__46__1
   MetaNetX MNXR94948

29. 3-hydroxyacyl-[acyl-carrier-protein] dehydratase (n-C18:0) (3HAD180), EC 4.2.1.61, 4.2.1.-, 2.3.1.-
   (R)-3-Hydroxyoctadecanoyl-[acyl-carrier protein] -> Trans-octadec-2-enoyl-[acyl-carrier protein] + H2O  (cytoplasm)
   Genes: G_XCG93583__46__1
   KEGG R07764; MetaNetX MNXR94883

30. Enoyl-[acyl-carrier-protein] reductase (NADH) (n-C18:0) (EAR180x), EC 1.3.1.9
   H+ + Trans-octadec-2-enoyl-[acyl-carrier protein] + Nicotinamide adenine dinucleotide - reduced -> Nicotinamide adenine dinucleotide + Octadecanoyl-ACP (n-C18:0ACP)  (cytoplasm)
   Genes: G_XCG91944__46__1 or G_XCG93739__46__1 or G_XCG90043__46__1
   MetaNetX MNXR97859

31. Enoyl-[acyl-carrier-protein] reductase (NADPH) (n-C18:0) (EAR180y), EC 1.3.1.10
   H+ + Trans-octadec-2-enoyl-[acyl-carrier protein] + Nicotinamide adenine dinucleotide phosphate - reduced -> Nicotinamide adenine dinucleotide phosphate + Octadecanoyl-ACP (n-C18:0ACP)  (cytoplasm)
   Genes: G_XCG89733__46__1 or G_XCG90044__46__1
   MetaNetX MNXR97860

32. Acyl-[acyl-carrier-protein] synthetase (n-C14:0) (AACPS1), EC 6.2.1.20
   ATP + Tetradecanoate (n-C14:0) + Acyl carrier protein -> Diphosphate + AMP + Myristoyl-ACP (n-C14:0ACP)  (cytoplasm)
   Genes: G_XCG94119__46__1
   MetaNetX MNXR95138

33. 3-oxoacyl-[acyl-carrier-protein] synthase (n-C16:0) (3OAS160), EC 2.3.1.86
   H+ + Malonyl-[acyl-carrier protein] + Myristoyl-ACP (n-C14:0ACP) -> 3-Oxohexadecanoyl-[acyl-carrier protein] + CO2 + Acyl carrier protein  (cytoplasm)
   Genes: G_XCG92511__46__1
   MetaNetX MNXR94959

34. 3-oxoacyl-[acyl-carrier-protein] reductase (n-C16:0) (3OAR160), EC 2.3.1.86, 2.3.1.-, 2.3.1.85, 1.1.1.100
   H+ + Nicotinamide adenine dinucleotide phosphate - reduced + 3-Oxohexadecanoyl-[acyl-carrier protein] <-> Nicotinamide adenine dinucleotide phosphate + R-3-hydroxypalmitoyl-[acyl-carrier protein]  (cytoplasm)
   Genes: G_XCG92510__46__1
   KEGG R04543; MetaNetX MNXR94946

35. 3-hydroxyacyl-[acyl-carrier-protein] dehydratase (n-C16:0) (3HAD160), EC 2.3.1.85, 2.3.1.86, 4.2.1.61, 4.2.1.59, 2.3.1.-
   R-3-hydroxypalmitoyl-[acyl-carrier protein] -> Trans-Hexadec-2-enoyl-[acyl-carrier protein] + H2O  (cytoplasm)
   Genes: G_XCG93225__46__1 or G_XCG93583__46__1
   KEGG R04544; MetaNetX MNXR94881

36. Enoyl-[acyl-carrier-protein] reductase (NADH) (n-C16:0) (EAR160x), EC 1.3.1.9
   H+ + Trans-Hexadec-2-enoyl-[acyl-carrier protein] + Nicotinamide adenine dinucleotide - reduced -> Nicotinamide adenine dinucleotide + Palmitoyl-ACP (n-C16:0ACP)  (cytoplasm)
   Genes: G_XCG91944__46__1 or G_XCG93739__46__1 or G_XCG90043__46__1
   MetaNetX MNXR97855

37. Enoyl-[acyl-carrier-protein] reductase (NADPH) (n-C16:0) (EAR160y), EC 1.3.1.10
   H+ + Trans-Hexadec-2-enoyl-[acyl-carrier protein] + Nicotinamide adenine dinucleotide phosphate - reduced -> Nicotinamide adenine dinucleotide phosphate + Palmitoyl-ACP (n-C16:0ACP)  (cytoplasm)
   Genes: G_XCG90043__46__1
   MetaNetX MNXR97856

38. Acyl-[acyl-carrier-protein] synthetase  (n-C14:1) (AACPS2), EC 6.2.1.20
   ATP + Tetradecenoate (n-C14:1) + Acyl carrier protein -> Cis-tetradec-7-enoyl-[acyl-carrier protein] (n-C14:1) + Diphosphate + AMP  (cytoplasm)
   Genes: G_XCG94119__46__1
   MetaNetX MNXR95141

39. 3-oxoacyl-[acyl-carrier-protein] synthase (n-C16:1) (3OAS161), EC 2.3.1.41
   H+ + Cis-tetradec-7-enoyl-[acyl-carrier protein] (n-C14:1) + Malonyl-[acyl-carrier protein] -> 3-oxo-cis-palm-9-eoyl-[acyl-carrier protein] + CO2 + Acyl carrier protein  (cytoplasm)
   Genes: G_XCG93223__46__1 or G_XCG93226__46__1 or G_XCG91015__46__1
   MetaNetX MNXR94960

40. 3-oxoacyl-[acyl-carrier-protein] reductase (n-C16:1) (3OAR161), EC 1.1.1.100
   H+ + 3-oxo-cis-palm-9-eoyl-[acyl-carrier protein] + Nicotinamide adenine dinucleotide phosphate - reduced -> (R)-3-hydroxy-cis-palm-9-eoyl-[acyl-carrier protein] + Nicotinamide adenine dinucleotide phosphate  (cytoplasm)
   Genes: G_XCG92510__46__1 or G_XCG93224__46__1
   MetaNetX MNXR94947

41. 3-hydroxyacyl-[acyl-carrier-protein] dehydratase (n-C16:1) (3HAD161), EC 4.2.1.61
   (R)-3-hydroxy-cis-palm-9-eoyl-[acyl-carrier protein] -> Trans-3-cis-9-palmitoleoyl-[acyl-carrier protein] + H2O  (cytoplasm)
   Genes: G_XCG93583__46__1
   MetaNetX MNXR94882

42. Enoyl-[acyl-carrier-protein] reductase (NADH) (n-C16:1) (EAR161x), EC 1.3.1.9
   H+ + Trans-3-cis-9-palmitoleoyl-[acyl-carrier protein] + Nicotinamide adenine dinucleotide - reduced -> Nicotinamide adenine dinucleotide + Cis-hexadec-9-enoyl-[acyl-carrier protein] (n-C16:1)  (cytoplasm)
   Genes: G_XCG91944__46__1 or G_XCG93739__46__1 or G_XCG90043__46__1
   MetaNetX MNXR97857

43. 3-oxoacyl-[acyl-carrier-protein] synthase (n-C18:1) (3OAS181), EC 2.3.1.179
   H+ + Cis-hexadec-9-enoyl-[acyl-carrier protein] (n-C16:1) + Malonyl-[acyl-carrier protein] -> 3-oxo-cis-vacc-11-enoyl-[acyl-carrier protein] + CO2 + Acyl carrier protein  (cytoplasm)
   Genes: G_XCG92511__46__1
   MetaNetX MNXR94962

44. 3-oxoacyl-[acyl-carrier-protein] reductase (n-C18:1) (3OAR181), EC 1.1.1.100
   H+ + 3-oxo-cis-vacc-11-enoyl-[acyl-carrier protein] + Nicotinamide adenine dinucleotide phosphate - reduced -> Nicotinamide adenine dinucleotide phosphate + (R)-3-hydroxy-cis-vacc-11-enoyl-[acyl-carrier protein]  (cytoplasm)
   Genes: G_XCG92510__46__1 or G_XCG93224__46__1
   MetaNetX MNXR94949

45. 3-hydroxyacyl-[acyl-carrier-protein] dehydratase (n-C18:1) (3HAD181), EC 4.2.1.61
   (R)-3-hydroxy-cis-vacc-11-enoyl-[acyl-carrier protein] -> Trans-3-cis-11-vacceoyl-[acyl-carrier protein] + H2O  (cytoplasm)
   Genes: G_XCG93583__46__1
   MetaNetX MNXR94884

46. Enoyl-[acyl-carrier-protein] reductase (NADH) (n-C18:1) (EAR181x), EC 1.3.1.9
   H+ + Trans-3-cis-11-vacceoyl-[acyl-carrier protein] + Nicotinamide adenine dinucleotide - reduced -> Nicotinamide adenine dinucleotide + Cis-octadec-11-enoyl-[acyl-carrier protein] (n-C18:1)  (cytoplasm)
   Genes: G_XCG91944__46__1 or G_XCG93739__46__1 or G_XCG90043__46__1
   MetaNetX MNXR97861

47. Enoyl-[acyl-carrier-protein] reductase (NADPH) (n-C18:1) (EAR181y), EC 1.3.1.10
   H+ + Trans-3-cis-11-vacceoyl-[acyl-carrier protein] + Nicotinamide adenine dinucleotide phosphate - reduced -> Nicotinamide adenine dinucleotide phosphate + Cis-octadec-11-enoyl-[acyl-carrier protein] (n-C18:1)  (cytoplasm)
   Genes: G_XCG90043__46__1
   MetaNetX MNXR97862

48. Acyl-[acyl-carrier-protein] synthetase  (n-C16:1) (AACPS4)
   Hexadecenoate (n-C16:1) + ATP + Acyl carrier protein -> Cis-hexadec-9-enoyl-[acyl-carrier protein] (n-C16:1) + Diphosphate + AMP  (cytoplasm)
   Genes: G_XCG94119__46__1
   MetaNetX MNXR95143

49. Acyl-[acyl-carrier-protein] synthetase  (n-C18:1) (AACPS5)
   Octadecenoate (n-C18:1) + ATP + Acyl carrier protein -> Diphosphate + Cis-octadec-11-enoyl-[acyl-carrier protein] (n-C18:1) + AMP  (cytoplasm)
   Genes: G_XCG94119__46__1
   MetaNetX MNXR95144

50. Acyl-[acyl-carrier-protein] synthetase  (n-C8:0) (AACPS9), EC 6.2.1.
   Octanoate (n-C8:0) + ATP + Acyl carrier protein -> Diphosphate + Octanoyl-ACP (n-C8:0ACP) + AMP  (cytoplasm)
   Genes: G_XCG94119__46__1 and G_XCG91818__46__1
   MetaNetX MNXR95148

51. 3-oxoacyl-[acyl-carrier-protein] synthase (n-C10:0) (3OAS100), EC 2.3.1.86
   H+ + Octanoyl-ACP (n-C8:0ACP) + Malonyl-[acyl-carrier protein] -> 3-Oxodecanoyl-[acyl-carrier protein] + CO2 + Acyl carrier protein  (cytoplasm)
   Genes: G_XCG92511__46__1
   MetaNetX MNXR94954

52. 3-oxoacyl-[acyl-carrier-protein] reductase (n-C10:0) (3OAR100), EC 2.3.1.86, 2.3.1.-, 2.3.1.85, 1.1.1.100
   H+ + 3-Oxodecanoyl-[acyl-carrier protein] + Nicotinamide adenine dinucleotide phosphate - reduced <-> Nicotinamide adenine dinucleotide phosphate + (R)-3-Hydroxydecanoyl-[acyl-carrier protein]  (cytoplasm)
   Genes: G_XCG92510__46__1 or G_XCG93224__46__1
   KEGG R04534; MetaNetX MNXR94941

53. 3-hydroxyacyl-[acyl-carrier-protein] dehydratase (n-C10:0) (3HAD100), EC 2.3.1.85, 4.2.1.58, 4.2.1.60, 2.3.1.86, 4.2.1.61, 4.2.1.59, 2.3.1.-
   (R)-3-Hydroxydecanoyl-[acyl-carrier protein] -> Trans-Dec-2-enoyl-[acyl-carrier protein] + H2O  (cytoplasm)
   Genes: G_XCG93225__46__1 or G_XCG93583__46__1
   KEGG R04535; MetaNetX MNXR94876

54. Enoyl-[acyl-carrier-protein] reductase (NADH) (n-C10:0) (EAR100x), EC 2.3.1.-
   H+ + Trans-Dec-2-enoyl-[acyl-carrier protein] + Nicotinamide adenine dinucleotide - reduced -> Nicotinamide adenine dinucleotide + Decanoyl-ACP (n-C10:0ACP)  (cytoplasm)
   Genes: G_XCG90043__46__1
   MetaNetX MNXR97845

55. 3-oxoacyl-[acyl-carrier-protein] synthase (n-C12:0) (3OAS120), EC 2.3.1.86
   H+ + Decanoyl-ACP (n-C10:0ACP) + Malonyl-[acyl-carrier protein] -> 3-Oxododecanoyl-[acyl-carrier protein] + CO2 + Acyl carrier protein  (cytoplasm)
   Genes: G_XCG92511__46__1
   MetaNetX MNXR94955

56. 3-oxoacyl-[acyl-carrier-protein] reductase (n-C12:0) (3OAR120), EC 2.3.1.86, 2.3.1.-, 2.3.1.85, 1.1.1.100
   H+ + Nicotinamide adenine dinucleotide phosphate - reduced + 3-Oxododecanoyl-[acyl-carrier protein] <-> Nicotinamide adenine dinucleotide phosphate + (R)-3-Hydroxydodecanoyl-[acyl-carrier protein]  (cytoplasm)
   Genes: G_XCG92510__46__1
   KEGG R04964; MetaNetX MNXR94942

57. 3-hydroxyacyl-[acyl-carrier-protein] dehydratase (n-C12:0) (3HAD120), EC 2.3.1.85, 4.2.1.58, 4.2.1.60, 2.3.1.86, 4.2.1.61, 4.2.1.59, 2.3.1.-
   (R)-3-Hydroxydodecanoyl-[acyl-carrier protein] -> H2O + Trans-Dodec-2-enoyl-[acyl-carrier protein]  (cytoplasm)
   Genes: G_XCG93583__46__1
   KEGG R04965; MetaNetX MNXR94877

58. Enoyl-[acyl-carrier-protein] reductase (NADH) (n-C12:0) (EAR120x), EC 2.3.1.-
   H+ + Trans-Dodec-2-enoyl-[acyl-carrier protein] + Nicotinamide adenine dinucleotide - reduced -> Nicotinamide adenine dinucleotide + Dodecanoyl-ACP (n-C12:0ACP)  (cytoplasm)
   Genes: G_XCG90043__46__1
   MetaNetX MNXR97847

59. 3-oxoacyl-[acyl-carrier-protein] synthase (n-C14:0) (3OAS140), EC 2.3.1.86
   H+ + Dodecanoyl-ACP (n-C12:0ACP) + Malonyl-[acyl-carrier protein] -> 3-Oxotetradecanoyl-[acyl-carrier protein] + CO2 + Acyl carrier protein  (cytoplasm)
   Genes: G_XCG92511__46__1
   MetaNetX MNXR94957

60. 3-oxoacyl-[acyl-carrier-protein] reductase (n-C14:0) (3OAR140), EC 2.3.1.86, 2.3.1.-, 2.3.1.85, 1.1.1.100
   H+ + Nicotinamide adenine dinucleotide phosphate - reduced + 3-Oxotetradecanoyl-[acyl-carrier protein] <-> Nicotinamide adenine dinucleotide phosphate + (R)-3-Hydroxytetradecanoyl-[acyl-carrier protein]  (cytoplasm)
   Genes: G_XCG92510__46__1
   KEGG R04566; MetaNetX MNXR94944

61. 3-hydroxyacyl-[acyl-carrier-protein] dehydratase (n-C14:0) (3HAD140), EC 2.3.1.85, 2.3.1.86, 4.2.1.61, 4.2.1.59, 2.3.1.-
   (R)-3-Hydroxytetradecanoyl-[acyl-carrier protein] -> H2O + Trans-Tetradec-2-enoyl-[acyl-carrier protein]  (cytoplasm)
   Genes: G_XCG93225__46__1 or G_XCG93583__46__1
   KEGG R04568; MetaNetX MNXR94879

62. Enoyl-[acyl-carrier-protein] reductase (NADPH) (n-C14:0) (EAR140y), EC 2.3.1.86
   H+ + Trans-Tetradec-2-enoyl-[acyl-carrier protein] + Nicotinamide adenine dinucleotide phosphate - reduced -> Nicotinamide adenine dinucleotide phosphate + Myristoyl-ACP (n-C14:0ACP)  (cytoplasm)
   Genes: G_XCG90043__46__1
   MetaNetX MNXR97852

63. Enoyl-[acyl-carrier-protein] reductase (NADH) (n-C14:0) (EAR140x), EC 2.3.1.-
   H+ + Trans-Tetradec-2-enoyl-[acyl-carrier protein] + Nicotinamide adenine dinucleotide - reduced -> Nicotinamide adenine dinucleotide + Myristoyl-ACP (n-C14:0ACP)  (cytoplasm)
   Genes: G_XCG90043__46__1
   MetaNetX MNXR97851

64. Acyl-[acyl-carrier-protein] synthetase  (n-C18:0) (AACPS6), EC 6.2.1.20
   Octadecanoate (n-C18:0) + ATP + Acyl carrier protein -> Diphosphate + Octadecanoyl-ACP (n-C18:0ACP) + AMP  (cytoplasm)
   Genes: G_XCG94119__46__1
   MetaNetX MNXR95145

65. Acyl-[acyl-carrier-protein] synthetase  (n-C12:0) (AACPS7), EC 6.2.1.
   ATP + Dodecanoate (n-C12:0) + Acyl carrier protein -> Diphosphate + Dodecanoyl-ACP (n-C12:0ACP) + AMP  (cytoplasm)
   Genes: G_XCG94119__46__1
   MetaNetX MNXR95146

66. Acyl-[acyl-carrier-protein] synthetase  (n-C10:0) (AACPS8), EC 6.2.1.20
   Decanoate (n-C10:0) + ATP + Acyl carrier protein -> Diphosphate + Decanoyl-ACP (n-C10:0ACP) + AMP  (cytoplasm)
   Genes: G_XCG92727__46__1
   MetaNetX MNXR95147

67. Enoyl-[acyl-carrier-protein] reductase (NADPH) (n-C12:0) (EAR120y), EC 2.3.1.86
   H+ + Trans-Dodec-2-enoyl-[acyl-carrier protein] + Nicotinamide adenine dinucleotide phosphate - reduced -> Nicotinamide adenine dinucleotide phosphate + Dodecanoyl-ACP (n-C12:0ACP)  (cytoplasm)
   Genes: G_XCG90043__46__1
   MetaNetX MNXR97848

68. Enoyl-[acyl-carrier-protein] reductase (NADPH) (n-C10:0) (EAR100y), EC 2.3.1.86
   H+ + Trans-Dec-2-enoyl-[acyl-carrier protein] + Nicotinamide adenine dinucleotide phosphate - reduced -> Nicotinamide adenine dinucleotide phosphate + Decanoyl-ACP (n-C10:0ACP)  (cytoplasm)
   Genes: G_XCG90043__46__1
   MetaNetX MNXR97846

69. Enoyl-[acyl-carrier-protein] reductase (NADPH) (n-C16:1) (EAR161y), EC 1.3.1.10
   H+ + Trans-3-cis-9-palmitoleoyl-[acyl-carrier protein] + Nicotinamide adenine dinucleotide phosphate - reduced -> Cis-hexadec-9-enoyl-[acyl-carrier protein] (n-C16:1) + Nicotinamide adenine dinucleotide phosphate  (cytoplasm)
   Genes: G_XCG90043__46__1
   MetaNetX MNXR97858

70. Fatty-acid-CoA ligase (octadecanoate transport via vectoral Co-A coupling) (FACOAL180t2pp)
   H+ [periplasm] + ATP [cytoplasm] + Octadecanoate (n-C18:0) [periplasm] + Coenzyme A [cytoplasm] -> H+ [cytoplasm] + Diphosphate [cytoplasm] + Stearoyl-CoA (n-C18:0CoA) [cytoplasm] + AMP [cytoplasm]
   Genes: G_XCG92051__46__1 or G_XCG92115__46__1 or G_XCG92194__46__1 or G_XCG93372__46__1 or G_XCG93386__46__1 or G_XCG93988__46__1 or G_XCG88566__46__1 or G_XCG88854__46__1 or G_XCG89139__46__1 or G_XCG89318__46__1 or G_XCG89392__46__1 or G_XCG89705__46__1 or G_XCG89705__46__1 or G_XCG89963__46__1 or G_XCG90733__46__1 or G_XCG90881__46__1
   Rhea 51723, 51720; MetaNetX MNXR99167

71. Fatty-acid-CoA thioesterase (octadecanoate) (FACOAE180), EC 3.1.2.2
   H2O + Stearoyl-CoA (n-C18:0CoA) -> H+ + Octadecanoate (n-C18:0) + Coenzyme A  (cytoplasm)
   Genes: G_XCG92109__46__1
   Rhea 30142, 30140; KEGG R08174; MetaNetX MNXR99133

72. Undecaprenyl-diphosphatase (UDCPDP)
   Undecaprenyl diphosphate + H2O -> H+ + Phosphate + Undecaprenyl phosphate  (cytoplasm)
   Genes: G_XCG90150__46__1 or G_XCG89440__46__1
   Rhea 17069, 17070; MetaNetX MNXR105042

73. Undecaprenyl-diphosphatase (periplasm) (UDCPDPpp)
   Undecaprenyl diphosphate + H2O -> H+ + Undecaprenyl phosphate + Phosphate  (periplasm)
   Genes: G_XCG90150__46__1 or G_XCG89440__46__1
   Rhea 17069, 17070; MetaNetX MNXR105042

74. 3-oxoacyl-[acyl-carrier-protein] synthase (n-C12:1) (3OAS121), EC 2.3.1.41
   H+ + Malonyl-[acyl-carrier protein] + Cis-dec-3-enoyl-[acyl-carrier protein] (n-C10:1) -> 3-oxo-cis-dodec-5-enoyl-[acyl-carrier protein] + CO2 + Acyl carrier protein  (cytoplasm)
   Genes: G_XCG93223__46__1 or G_XCG93226__46__1 or G_XCG91015__46__1
   MetaNetX MNXR94956

75. 3-oxoacyl-[acyl-carrier-protein] reductase (n-C12:1) (3OAR121), EC 1.1.1.100
   3-oxo-cis-dodec-5-enoyl-[acyl-carrier protein] + H+ + Nicotinamide adenine dinucleotide phosphate - reduced -> Nicotinamide adenine dinucleotide phosphate + (R)-3-hydroxy-cis-dodec-5-enoyl-[acyl-carrier protein]  (cytoplasm)
   Genes: G_XCG92510__46__1 or G_XCG93224__46__1
   MetaNetX MNXR94943

76. 3-hydroxyacyl-[acyl-carrier-protein] dehydratase (n-C12:1) (3HAD121), EC 4.2.1.61
   (R)-3-hydroxy-cis-dodec-5-enoyl-[acyl-carrier protein] -> Trans-3-cis-5-dodecenoyl-[acyl-carrier protein] + H2O  (cytoplasm)
   Genes: G_XCG93583__46__1
   MetaNetX MNXR94878

77. Enoyl-[acyl-carrier-protein] reductase (NADH) (n-C12:1) (EAR121x), EC 1.3.1.9
   H+ + Trans-3-cis-5-dodecenoyl-[acyl-carrier protein] + Nicotinamide adenine dinucleotide - reduced -> Nicotinamide adenine dinucleotide + Cis-dodec-5-enoyl-[acyl-carrier protein] (n-C12:1)  (cytoplasm)
   Genes: G_XCG91944__46__1 or G_XCG93739__46__1 or G_XCG90043__46__1
   MetaNetX MNXR97849

78. 3-oxoacyl-[acyl-carrier-protein] synthase (n-C14:1) (3OAS141), EC 2.3.1.41
   H+ + Cis-dodec-5-enoyl-[acyl-carrier protein] (n-C12:1) + Malonyl-[acyl-carrier protein] -> CO2 + 3-oxo-cis-myristol-7-eoyl-[acyl-carrier protein] + Acyl carrier protein  (cytoplasm)
   Genes: G_XCG93223__46__1 or G_XCG93226__46__1 or G_XCG91015__46__1
   MetaNetX MNXR94958

79. 3-oxoacyl-[acyl-carrier-protein] reductase (n-C14:1) (3OAR141), EC 1.1.1.100
   H+ + Nicotinamide adenine dinucleotide phosphate - reduced + 3-oxo-cis-myristol-7-eoyl-[acyl-carrier protein] -> Nicotinamide adenine dinucleotide phosphate + (R)-3-hydroxy-cis-myristol-7-eoyl-[acyl-carrier protein]  (cytoplasm)
   Genes: G_XCG92510__46__1 or G_XCG93224__46__1
   MetaNetX MNXR94945

80. 3-hydroxyacyl-[acyl-carrier-protein] dehydratase (n-C14:1) (3HAD141), EC 4.2.1.61
   (R)-3-hydroxy-cis-myristol-7-eoyl-[acyl-carrier protein] -> Trans-3-cis-7-myristoleoyl-[acyl-carrier protein] + H2O  (cytoplasm)
   Genes: G_XCG93583__46__1
   MetaNetX MNXR94880

81. Enoyl-[acyl-carrier-protein] reductase (NADH) (n-C14:1) (EAR141x), EC 1.3.1.9
   H+ + Trans-3-cis-7-myristoleoyl-[acyl-carrier protein] + Nicotinamide adenine dinucleotide - reduced -> Nicotinamide adenine dinucleotide + Cis-tetradec-7-enoyl-[acyl-carrier protein] (n-C14:1)  (cytoplasm)
   Genes: G_XCG91944__46__1 or G_XCG93739__46__1 or G_XCG90043__46__1
   MetaNetX MNXR97853

82. Enoyl-[acyl-carrier-protein] reductase (NADPH) (n-C14:1) (EAR141y), EC 1.3.1.10
   H+ + Trans-3-cis-7-myristoleoyl-[acyl-carrier protein] + Nicotinamide adenine dinucleotide phosphate - reduced -> Cis-tetradec-7-enoyl-[acyl-carrier protein] (n-C14:1) + Nicotinamide adenine dinucleotide phosphate  (cytoplasm)
   Genes: G_XCG90043__46__1
   MetaNetX MNXR97854

83. Enoyl-[acyl-carrier-protein] reductase (NADPH) (n-C12:1) (EAR121y), EC 1.3.1.10
   H+ + Trans-3-cis-5-dodecenoyl-[acyl-carrier protein] + Nicotinamide adenine dinucleotide phosphate - reduced -> Nicotinamide adenine dinucleotide phosphate + Cis-dodec-5-enoyl-[acyl-carrier protein] (n-C12:1)  (cytoplasm)
   Genes: G_XCG90043__46__1
   MetaNetX MNXR97850

84. 3-oxoacyl-[acyl-carrier-protein] reductase (n-C4:0) (3OAR40), EC 1.1.1.100
   H+ + Acetoacetyl-ACP + Nicotinamide adenine dinucleotide phosphate - reduced <-> Nicotinamide adenine dinucleotide phosphate + (3R)-3-Hydroxyacyl-[acyl-carrier protein]  (cytoplasm)
   Genes: G_XCG92510__46__1 or G_XCG93224__46__1
   MetaNetX MNXR94950

85. 3-hydroxyacyl-[acyl-carrier-protein] dehydratase (n-C4:0) (3HAD40), EC 4.2.1.58
   (3R)-3-Hydroxyacyl-[acyl-carrier protein] -> H2O + But-2-enoyl-[acyl-carrier protein]  (cytoplasm)
   Genes: G_XCG93583__46__1
   MetaNetX MNXR94885

86. Enoyl-[acyl-carrier-protein] reductase (NADH) (n-C4:0) (EAR40x), EC 2.3.1.-
   H+ + But-2-enoyl-[acyl-carrier protein] + Nicotinamide adenine dinucleotide - reduced -> Nicotinamide adenine dinucleotide + Butyryl-ACP (n-C4:0ACP)  (cytoplasm)
   Genes: G_XCG90043__46__1
   MetaNetX MNXR97863

87. 3-oxoacyl-[acyl-carrier-protein] synthase (n-C6:0) (3OAS60), EC 2.3.1.86
   H+ + Butyryl-ACP (n-C4:0ACP) + Malonyl-[acyl-carrier protein] -> 3-Oxohexanoyl-[acyl-carrier protein] + CO2 + Acyl carrier protein  (cytoplasm)
   Genes: G_XCG92511__46__1
   MetaNetX MNXR94963

88. 3-oxoacyl-[acyl-carrier-protein] reductase (n-C6:0) (3OAR60), EC 2.3.1.86, 2.3.1.-, 2.3.1.85, 1.1.1.100
   3-Oxohexanoyl-[acyl-carrier protein] + H+ + Nicotinamide adenine dinucleotide phosphate - reduced <-> Nicotinamide adenine dinucleotide phosphate + (R)-3-Hydroxyhexanoyl-[acyl-carrier protein]  (cytoplasm)
   Genes: G_XCG92510__46__1 or G_XCG93224__46__1
   KEGG R04953; MetaNetX MNXR94952

89. 3-hydroxyacyl-[acyl-carrier-protein] dehydratase (n-C6:0) (3HAD60), EC 2.3.1.85, 4.2.1.58, 2.3.1.86, 4.2.1.59, 2.3.1.-
   (R)-3-Hydroxyhexanoyl-[acyl-carrier protein] -> Trans-Hex-2-enoyl-[acyl-carrier protein] + H2O  (cytoplasm)
   Genes: G_XCG93225__46__1 or G_XCG93583__46__1
   KEGG R04954; MetaNetX MNXR94887

90. Enoyl-[acyl-carrier-protein] reductase (NADH) (n-C6:0) (EAR60x), EC 2.3.1.-
   H+ + Trans-Hex-2-enoyl-[acyl-carrier protein] + Nicotinamide adenine dinucleotide - reduced -> Hexanoyl-ACP (n-C6:0ACP) + Nicotinamide adenine dinucleotide  (cytoplasm)
   Genes: G_XCG90043__46__1
   MetaNetX MNXR97865

91. 3-oxoacyl-[acyl-carrier-protein] synthase (n-C8:0) (3OAS80), EC 2.3.1.86
   H+ + Hexanoyl-ACP (n-C6:0ACP) + Malonyl-[acyl-carrier protein] -> CO2 + 3-Oxooctanoyl-[acyl-carrier protein] + Acyl carrier protein  (cytoplasm)
   Genes: G_XCG92511__46__1
   MetaNetX MNXR94964

92. 3-oxoacyl-[acyl-carrier-protein] reductase (n-C8:0) (3OAR80), EC 2.3.1.86, 2.3.1.-, 2.3.1.85, 1.1.1.100
   H+ + Nicotinamide adenine dinucleotide phosphate - reduced + 3-Oxooctanoyl-[acyl-carrier protein] <-> (R)-3-Hydroxyoctanoyl-[acyl-carrier protein] + Nicotinamide adenine dinucleotide phosphate  (cytoplasm)
   Genes: G_XCG92510__46__1 or G_XCG93224__46__1
   KEGG R04536; MetaNetX MNXR94953

93. 3-hydroxyacyl-[acyl-carrier-protein] dehydratase (n-C8:0) (3HAD80), EC 2.3.1.85, 4.2.1.58, 2.3.1.86, 4.2.1.61, 4.2.1.59, 2.3.1.-
   (R)-3-Hydroxyoctanoyl-[acyl-carrier protein] -> Trans-Oct-2-enoyl-[acyl-carrier protein] + H2O  (cytoplasm)
   Genes: G_XCG93583__46__1
   KEGG R04537; MetaNetX MNXR94888

94. Enoyl-[acyl-carrier-protein] reductase (NADH) (n-C8:0) (EAR80x), EC 2.3.1.-
   H+ + Trans-Oct-2-enoyl-[acyl-carrier protein] + Nicotinamide adenine dinucleotide - reduced -> Nicotinamide adenine dinucleotide + Octanoyl-ACP (n-C8:0ACP)  (cytoplasm)
   Genes: G_XCG90043__46__1
   MetaNetX MNXR97867

95. Enoyl-[acyl-carrier-protein] reductase (NADPH) (n-C8:0) (EAR80y), EC 2.3.1.86
   H+ + Trans-Oct-2-enoyl-[acyl-carrier protein] + Nicotinamide adenine dinucleotide phosphate - reduced -> Nicotinamide adenine dinucleotide phosphate + Octanoyl-ACP (n-C8:0ACP)  (cytoplasm)
   Genes: G_XCG90043__46__1
   MetaNetX MNXR97868

96. Enoyl-[acyl-carrier-protein] reductase (NADPH) (n-C6:0) (EAR60y), EC 2.3.1.86
   H+ + Trans-Hex-2-enoyl-[acyl-carrier protein] + Nicotinamide adenine dinucleotide phosphate - reduced -> Hexanoyl-ACP (n-C6:0ACP) + Nicotinamide adenine dinucleotide phosphate  (cytoplasm)
   Genes: G_XCG90043__46__1
   MetaNetX MNXR97866

97. Enoyl-[acyl-carrier-protein] reductase (NADPH) (n-C4:0) (EAR40y), EC 2.3.1.86
   H+ + Nicotinamide adenine dinucleotide phosphate - reduced + But-2-enoyl-[acyl-carrier protein] -> Butyryl-ACP (n-C4:0ACP) + Nicotinamide adenine dinucleotide phosphate  (cytoplasm)
   Genes: G_XCG90043__46__1
   MetaNetX MNXR97864

98. Fatty-acid-CoA ligase (octanoate transport via vectoral Co-A coupling) (FACOAL80t2pp)
   H+ [periplasm] + ATP [cytoplasm] + Octanoate (n-C8:0) [periplasm] + Coenzyme A [cytoplasm] -> H+ [cytoplasm] + Octanoyl-CoA (n-C8:0CoA) [cytoplasm] + Diphosphate [cytoplasm] + AMP [cytoplasm]
   Genes: G_XCG89963__46__1 or G_XCG89392__46__1
   Rhea 51824, 51825; MetaNetX MNXR99206

99. Fatty-acid-CoA ligase (hexanoate transport via vectoral Co-A coupling) (FACOAL60t2pp)
   H+ [periplasm] + ATP [cytoplasm] + Hexanoate (n-C6:0) [periplasm] + Coenzyme A [cytoplasm] -> H+ [cytoplasm] + Diphosphate [cytoplasm] + Hexanoyl-CoA (n-C6:0CoA) [cytoplasm] + AMP [cytoplasm]
   Genes: G_XCG89963__46__1 or G_XCG89392__46__1
   MetaNetX MNXR99204

100. Fatty-acid-CoA ligase (decanoate transport via vectoral Co-A coupling) (FACOAL100t2pp)
   H+ [periplasm] + ATP [cytoplasm] + Coenzyme A [cytoplasm] + Decanoate (n-C10:0) [periplasm] -> H+ [cytoplasm] + Diphosphate [cytoplasm] + Decanoyl-CoA (n-C10:0CoA) [cytoplasm] + AMP [cytoplasm]
   Genes: G_XCG89963__46__1 or G_XCG89392__46__1
   MetaNetX MNXR99142

101. Fatty-acid-CoA thioesterase (decanoate) (FACOAE100), EC 3.1.2.2
   H2O + Decanoyl-CoA (n-C10:0CoA) -> Decanoate (n-C10:0) + H+ + Coenzyme A  (cytoplasm)
   Genes: G_XCG93732__46__1
   MetaNetX MNXR99127

102. Fatty-acid-CoA ligase (dodecanoate transport via vectoral Co-A coupling) (FACOAL120t2pp)
   H+ [periplasm] + ATP [cytoplasm] + Dodecanoate (n-C12:0) [periplasm] + Coenzyme A [cytoplasm] -> H+ [cytoplasm] + Dodecanoyl-CoA (n-C12:0CoA) [cytoplasm] + Diphosphate [cytoplasm] + AMP [cytoplasm]
   Genes: G_XCG89963__46__1 or G_XCG89392__46__1
   MetaNetX MNXR99144

103. Fatty-acid-CoA thioesterase (dodecanoate) (FACOAE120), EC 3.1.2.2
   Dodecanoyl-CoA (n-C12:0CoA) + H2O -> H+ + Dodecanoate (n-C12:0) + Coenzyme A  (cytoplasm)
   MetaNetX MNXR99128

104. Fatty-acid-CoA ligase (octadecenoate transport via vectoral Co-A coupling) (FACOAL181t2pp)
   Octadecenoate (n-C18:1) [periplasm] + H+ [periplasm] + ATP [cytoplasm] + Coenzyme A [cytoplasm] -> H+ [cytoplasm] + Octadecenoyl-CoA (n-C18:1CoA) [cytoplasm] + Diphosphate [cytoplasm] + AMP [cytoplasm]
   Genes: G_XCG89963__46__1 or G_XCG89392__46__1
   MetaNetX MNXR99173

105. Fatty-acid-CoA ligase (tetradecenoate transport via vectoral Co-A coupling) (FACOAL141t2pp)
   H+ [periplasm] + ATP [cytoplasm] + Tetradecenoate (n-C14:1) [periplasm] + Coenzyme A [cytoplasm] -> H+ [cytoplasm] + Tetradecenoyl-CoA (n-C14:1CoA) [cytoplasm] + Diphosphate [cytoplasm] + AMP [cytoplasm]
   Genes: G_XCG89963__46__1 or G_XCG89392__46__1
   MetaNetX MNXR99149

106. Fatty-acid-CoA ligase (hexadecenoate transport via vectoral Co-A coupling) (FACOAL161t2pp)
   H+ [periplasm] + ATP [cytoplasm] + Coenzyme A [cytoplasm] + Hexadecenoate (n-C16:1) [periplasm] -> H+ [cytoplasm] + Hexadecenoyl-CoA (n-C16:1CoA) [cytoplasm] + Diphosphate [cytoplasm] + AMP [cytoplasm]
   Genes: G_XCG89963__46__1 or G_XCG89392__46__1
   MetaNetX MNXR99158

107. Fatty-acid-CoA thioesterase (hexadecenoate) (FACOAE161)
   Hexadecenoyl-CoA (n-C16:1CoA) + H2O -> H+ + Hexadecenoate (n-C16:1) + Coenzyme A  (cytoplasm)
   Genes: G_XCG91484__46__1
   MetaNetX MNXR99132

108. DTDP-4-dehydrorhamnose reductase (TDPDRR), EC 1.1.1.133
   H+ + Nicotinamide adenine dinucleotide phosphate - reduced + DTDP-4-dehydro-6-deoxy-L-mannose -> Nicotinamide adenine dinucleotide phosphate + DTDP-L-rhamnose  (cytoplasm)
   Genes: G_XCG93157__46__1
   Rhea 21796, 21797; KEGG R02777; MetaNetX MNXR104760

109. Glutamate racemase (GLUR), EC 5.1.1.3
   D-Glutamate <-> L-Glutamate  (cytoplasm)
   Genes: G_XCG90115__46__1
   Rhea 12813, 12814; KEGG R00260; MetaNetX MNXR100288

110. D-alanine-D-alanine ligase (reversible) (ALAALAr), EC 6.3.2.4
   ATP + 2 D-Alanine <-> H+ + ADP + Phosphate + D-Alanyl-D-alanine  (cytoplasm)
   Genes: G_XCG92031__46__1
   Rhea 11226, 11224; KEGG R01150; MetaNetX MNXR95678

111. Glucose-1-phosphate thymidylyltransferase (G1PTT), EC 2.7.7.24
   H+ + DTTP + D-Glucose 1-phosphate -> Diphosphate + DTDPglucose  (cytoplasm)
   Genes: G_XCG92087__46__1
   Rhea 15226, 15227; KEGG R02328; MetaNetX MNXR99846

112. ?-D-xyloside xylohydrolase (XYHDL)
   Isoprimeverose + H2O -> D-Glucose + D-Xylose  (cytoplasm)
   Genes: G_XCG92054__46__1

113. Glutamine-fructose-6-phosphate transaminase (GF6PTA), EC 2.6.1.16
   L-Glutamine + D-Fructose 6-phosphate -> L-Glutamate + D-Glucosamine 6-phosphate  (cytoplasm)
   Genes: G_XCG91391__46__1
   MetaNetX MNXR100107